One subsystem of bsubtilis (hollowjellyfish0405/GEM-Analysis-gapseq-AlphaGEM-Zebrafish), a genome-scale metabolic model of an organism or community that the file does not name: 3 reactions and 2 genes.

reaction | equation | compartment | EC | gene rule | PMID
L-Leucine:2-oxoglutarate aminotransferase | 2-Oxoglutarate + L-Leucine <-> L-Glutamate + 4MOP | cytosol | 2.6.1.42 | sp_O31461_O31461 or sp_P39576_P39576 | -
L-Valine:2-oxoglutarate aminotransferase | 2-Oxoglutarate + L-Valine <-> L-Glutamate + 3-Methyl-2-oxobutanoate | cytosol | 2.6.1.42 | sp_O31461_O31461 or sp_P39576_P39576 | -
L-Isoleucine:2-oxoglutarate aminotransferase | 2-Oxoglutarate + L-Isoleucine <-> L-Glutamate + 3MOP | cytosol | 2.6.1.42 | sp_O31461_O31461 or sp_P39576_P39576 | -

Genes: sp_O31461_O31461, sp_P39576_P39576

Subsystem: L-leucine degradation IV (Stickland reaction)